Organism: Homo sapiens
Category: Metabolic

## Summary
A triglyceride (TG, triacylglycerol, TAG, or triacylglyceride) is an ester derived from glycerol and three fatty acids. Triglycerides are the main constituents of body fat in humans and other animals, as well as vegetable fat. They are also present in the blood to enable the bidirectional transference of adipose fat and blood glucose from the liver, and are a major component of human skin oils. (Wikipedia) De novo biosynthesis of triglycerides is also known as the phosphatidic acid pathway, and it is mainly associated with the liver and adipose tissue. All membrane-localized enzymes are coloured dark green in the image. First, dihydroxyacetone phosphate (or glycerone phosphate) from glycolysis is used by the cytosolic enzyme glycerol-3-phosphate dehydrogenase [NAD(+)] to synthesize sn-glycerol 3-phosphate. Second, the mitochondrial outer membrane enzyme glycerol-3-phosphate acyltransferase esterifies an acyl-group to the sn-1 position of sn-glycerol 3-phosphate to form 1-acyl-sn-glycerol 3-phosphate (lysophosphatidic acid or LPA). The next three steps are localized to the endoplasmic reticulum membrane. The enzyme 1-acyl-sn-glycerol-3-phosphate acyltransferase converts LPA into phosphatidic acid (1,2-diacyl-sn-glycerol 3-phosphate) by esterifying an acyl-group to the sn-2 position of the glycerol backbone. Next, magnesium-dependent phosphatidate phosphatase catalyzes the conversion of phosphatidic acid into diacylglycerol. Last, the enzyme diacylglycerol O-acyltransferase synthesizes triacylglycerol from diacylglycerol and a fatty acyl-CoA.

## Steps
1. NADH + Dihydroxyacetone phosphate + Hydrogen Ion => NAD + Glycerol 3-phosphate; catalysed by Glycerol-3-phosphate dehydrogenase [NAD(+)], cytoplasmic (GPD1)
2. Eicosanoyl-CoA + Glycerol 3-phosphate => Coenzyme A + LPA(20:0/0:0); catalysed by Glycerol-3-phosphate acyltransferase 1, mitochondrial (GPAM)
3. LPA(20:0/0:0) + Palmityl-CoA => Coenzyme A + PA(20:0/16:0); catalysed by 1-acyl-sn-glycerol-3-phosphate acyltransferase alpha (AGPAT1)
4. Water + PA(20:0/16:0) => DG(20:0/16:0/0:0) + Phosphate; catalysed by Phosphatidate phosphatase LPIN1 (LPIN1)
5. DG(20:0/16:0/0:0) + Anteisopentacosanoyl-CoA => Coenzyme A + TG(20:0/16:0/a-25:0); catalysed by Diacylglycerol O-acyltransferase 1 (DGAT1)

## Linked pathways
Glycolysis via Dihydroxyacetone phosphate

## Proteins
Glycerol-3-phosphate acyltransferase 1, mitochondrial (GPAM, Q9HCL2); Glycerol-3-phosphate dehydrogenase [NAD(+)], cytoplasmic (GPD1, P21695); 1-acyl-sn-glycerol-3-phosphate acyltransferase alpha (AGPAT1, Q99943); Diacylglycerol O-acyltransferase 1 (DGAT1, O75907); Phosphatidate phosphatase LPIN1 (LPIN1, Q14693)

## Metabolites
Anteisopentacosanoyl-CoA; Coenzyme A; DG(20:0/16:0/0:0); Dihydroxyacetone phosphate; Eicosanoyl-CoA; Glycerol 3-phosphate; Hydrogen Ion; LPA(20:0/0:0); NAD; NADH; PA(20:0/16:0); Palmityl-CoA; Phosphate; TG(20:0/16:0/a-25:0); Water

## References
PMID 18238778, PMID 21873652, PMID 16214399, PMID 8944226, PMID 24549054, PMID 7772607, PMID 14702039, PMID 17974005

Pathway: De Novo Triacylglycerol Biosynthesis TG(20:0/16:0/a-25:0) (SMP0033697, PW034599)